# Cardiolipin Biosynthesis CL(15:0/16:0/21:0/i-22:0) (SMP0204770)

Organism: Homo sapiens
Category: Metabolite Pathway / Metabolic

## Summary
Cardiolipin (CL) is an important component of the inner mitochondrial membrane where it constitutes about 20% of the total lipid composition. It is essential for the optimal function of numerous enzymes that are involved in mitochondrial energy metabolism (Wikipedia). Cardiolipin biosynthesis occurs mainly in the mitochondria, but there also exists an alternative synthesis route for CDP-diacylglycerol that takes place in the endoplasmic reticulum. This second route may supplement this pathway. All membrane-localized enzymes are coloured dark green in the image. First, dihydroxyacetone phosphate (or glycerone phosphate) from glycolysis is used by the cytosolic enzyme glycerol-3-phosphate dehydrogenase [NAD(+)] to synthesize sn-glycerol 3-phosphate. Second, the mitochondrial outer membrane enzyme glycerol-3-phosphate acyltransferase esterifies an acyl-group to the sn-1 position of sn-glycerol 3-phosphate to form 1-acyl-sn-glycerol 3-phosphate (lysophosphatidic acid or LPA). Third, the enzyme 1-acyl-sn-glycerol-3-phosphate acyltransferase converts LPA into phosphatidic acid (PA or 1,2-diacyl-sn-glycerol 3-phosphate) by esterifying an acyl-group to the sn-2 position of the glycerol backbone. PA is then transferred to the inner mitochondrial membrane to continue cardiolipin synthesis. Fourth, magnesium-dependent phosphatidate cytidylyltransferase catalyzes the conversion of PA into CDP-diacylglycerol. Fifth, CDP-diacylglycerol--glycerol-3-phosphate 3-phosphatidyltransferase synthesizes phosphatidylglycerophosphate (PGP). Sixth, phosphatidylglycerophosphatase and protein-tyrosine phosphatase dephosphorylates PGP to form phosphatidylglycerol (PG). Last, cardiolipin synthase catalyzes the synthesis of cardiolipin by transferring a phosphatidyl group from a second CDP-diacylglycerol to PG. It requires a divalent metal cation cofactor.

## References
PMID 16678169, PMID 21173190, PMID 22409430, PMID 18238778, PMID 16460752, PMID 24549054, PMID 7772607, PMID 14702039, PMID 17974005